Organism: Bos taurus
Category: Metabolite Pathway / Metabolic
Propagated by homology from SMP0025258

Reactions among these elements:
1. Dihydroxyacetone phosphate + NADH => Glycerol 3-phosphate + NAD; catalyst: Glycerol-3-phosphate dehydrogenase [NAD(+)], cytoplasmic (GPD1)
2. Adrenoyl-CoA + Glycerol 3-phosphate => Coenzyme A + LysoPA(22:4(7Z,10Z,13Z,16Z)/0:0); catalyst: Glycerol-3-phosphate acyltransferase (GNPAT)
3. LysoPA(22:4(7Z,10Z,13Z,16Z)/0:0) + Eicosanoyl-CoA => Coenzyme A + PA(22:4(7Z,10Z,13Z,16Z)/20:0); catalyst: 1-Acyl-sn-glycerol-3-phosphate acyltransferase
4. PA(22:4(7Z,10Z,13Z,16Z)/20:0) + Water => DG(22:4(7Z,10Z,13Z,16Z)/20:0/0:0) + Phosphate; catalyst: Phosphatidate phosphatase
5. DG(22:4(7Z,10Z,13Z,16Z)/20:0/0:0) + Docosahexaenoyl-CoA => TG(22:4(7Z,10Z,13Z,16Z)/20:0/22:6(4Z,7Z,10Z,13Z,16Z,19Z)) + Coenzyme A; catalyst: Diacylglycerol O-acyltransferase

Proteins:
Glycerol-3-phosphate dehydrogenase [NAD(+)], cytoplasmic (GPD1, Q5EA88)

Metabolites:
Adrenoyl-CoA; Coenzyme A; DG(22:4(7Z,10Z,13Z,16Z)/20:0/0:0); Dihydroxyacetone phosphate; Docosahexaenoyl-CoA; Eicosanoyl-CoA; Glycerol 3-phosphate; Hydrogen Ion; LysoPA(22:4(7Z,10Z,13Z,16Z)/0:0); NAD; NADH; PA(22:4(7Z,10Z,13Z,16Z)/20:0); Phosphate; TG(22:4(7Z,10Z,13Z,16Z)/20:0/22:6(4Z,7Z,10Z,13Z,16Z,19Z)); Water

Summary:
A triglyceride (TG, triacylglycerol, TAG, or triacylglyceride) is an ester derived from glycerol and three fatty acids. Triglycerides are the main constituents of body fat in humans and other animals, as well as vegetable fat. They are also present in the blood to enable the bidirectional transference of adipose fat and blood glucose from the liver, and are a major component of human skin oils. (Wikipedia) De novo biosynthesis of triglycerides is also known as the phosphatidic acid pathway, and it is mainly associated with the liver and adipose tissue. All membrane-localized enzymes are coloured dark green in the image. First, dihydroxyacetone phosphate (or glycerone phosphate) from glycolysis is used by the cytosolic enzyme glycerol-3-phosphate dehydrogenase [NAD(+)] to synthesize sn-glycerol 3-phosphate. Second, the mitochondrial outer membrane enzyme glycerol-3-phosphate acyltransferase esterifies an acyl-group to the sn-1 position of sn-glycerol 3-phosphate to form 1-acyl-sn-glycerol 3-phosphate (lysophosphatidic acid or LPA). The next three steps are localized to the endoplasmic reticulum membrane. The enzyme 1-acyl-sn-glycerol-3-phosphate acyltransferase converts LPA into phosphatidic acid (1,2-diacyl-sn-glycerol 3-phosphate) by esterifying an acyl-group to the sn-2 position of the glycerol backbone. Next, magnesium-dependent phosphatidate phosphatase catalyzes the conversion of phosphatidic acid into diacylglycerol. Last, the enzyme diacylglycerol O-acyltransferase synthesizes triacylglycerol from diacylglycerol and a fatty acyl-CoA.

References:
PMID 16305752, PMID 16276094, PMID 11860120, PMID 19393038, PMID 11827942, PMID 12077321

Pathway: De Novo Triacylglycerol Biosynthesis TG(22:4(7Z,10Z,13Z,16Z)/20:0/22:6(4Z,7Z,10Z,13Z,16Z,19Z)) (SMP0157497, PW159166)